# Chlorocyclohexane and chlorobenzene degradation - Pectobacterium carotovorum subsp. carotovorum PC1
KEGG pathway pct00361
Organism: Pectobacterium carotovorum subsp. carotovorum PC1 (Prokaryotes > Bacteria > Enterobacteria > Pectobacterium)
Projected from a reference pathway through KEGG orthologs, so not all of it need apply to this organism.
Class: Metabolism > Xenobiotics biodegradation and metabolism

[Reactions]
* 2,5-Dichloro-carboxymethylenebut-2-en-4-olide => 2,5-Dichloro-4-oxohex-2-enedioate. 2,5-Dichloro-carboxymethylenebut-2-en-4-olide + H2O <=> 2,5-Dichloro-4-oxohex-2-enedioate (R06835, EC 3.1.1.45). Catalysed by carboxymethylenebutenolidase: PC1_4070.
* Chloroacetic acid => Glycolate. Chloroacetic acid + H2O <=> Glycolate + Hydrochloric acid (R05287, EC 3.8.1.2). Catalysed by 2-haloacid dehalogenase: PC1_3750.
* cis-2-Chloro-4-carboxymethylenebut-2-en-1,4-olide => 2-Chloromaleylacetate. cis-2-Chloro-4-carboxymethylenebut-2-en-1,4-olide + H2O <=> 2-Chloromaleylacetate (R05511, EC 3.1.1.45). Catalysed by carboxymethylenebutenolidase: PC1_4070.
* trans-4-Carboxymethylenebut-2-en-4-olide => 2-Maleylacetate. trans-4-Carboxymethylenebut-2-en-4-olide + H2O <=> 2-Maleylacetate (R06838, EC 3.1.1.45). Catalysed by carboxymethylenebutenolidase: PC1_4070.
* cis-4-Carboxymethylenebut-2-en-4-olide => 2-Maleylacetate. cis-4-Carboxymethylenebut-2-en-4-olide + H2O <=> 2-Maleylacetate (R03893, EC 3.1.1.45). Catalysed by carboxymethylenebutenolidase: PC1_4070.
* Protoanemonin => cis-Acetylacrylate. Protoanemonin + H2O <=> cis-Acetylacrylate (R05510, EC 3.1.1.45). Catalysed by carboxymethylenebutenolidase: PC1_4070.
* 2,3,5-Trichlorodienelactone => 2,3,5-Trichloromaleylacetate. 2,3,5-Trichlorodienelactone + H2O <=> 2,3,5-Trichloromaleylacetate (R09136, EC 3.1.1.45). Catalysed by carboxymethylenebutenolidase: PC1_4070.
